One subsystem of iSG676_ce (TrinhLab/ctherm-gem), a genome-scale metabolic model of an organism or community that the file does not name: 7 reactions and 6 genes.
The model file names no subsystems; reactions are grouped by the subsystem or pathway that their identifiers have in BiGG, VMH, KEGG or MetaCyc, so a group may be only a fragment of its pathway.

- ATP + L-Glutamate + 5,6,7,8-Tetrahydrofolate -> ADP + H+ + Phosphate + Tetrahydrofolyl-[Glu](2) in the cytosol. Tetrahydrofolate:L-glutamate gamma-ligase (ADP-forming) (EC 6.3.2.17), encoded by CLO1313_RS04435.
- ATP + Formate + 5,6,7,8-Tetrahydrofolate -> 10-Formyltetrahydrofolate + ADP + Phosphate in the cytosol. Formate-tetrahydrofolate ligase (EC 6.3.4.3), encoded by CLO1313_RS00160 or CLO1313_RS05155 or purH.
- H2O + 5,10-Methenyltetrahydrofolate <-> 10-Formyltetrahydrofolate in the cytosol. Methenyltetrahydrofolate cyclohydrolase (EC 1.5.1.15, 3.5.4.9), encoded by CLO1313_RS05690.
- 5,10-Methylenetetrahydrofolate + NADP+ <-> H+ + 5,10-Methenyltetrahydrofolate + NADPH in the cytosol. Methylenetetrahydrofolate dehydrogenase (NADP) (EC 1.5.1.5), encoded by CLO1313_RS05690.
- 7,8-Dihydrofolate + NADP+ -> Folate + H+ + NADPH in the cytosol. Dihydrofolate:NADP+ oxidoreductase One carbon pool by folate / Folate biosynthesis EC:1.5.1.3, encoded by CLO1313_RS05255.
- 2-Amino-4-hydroxy-6-(erythro-1,2,3-trihydroxypropyl)dihydropteridine triphosphate + 3 H2O -> Dihydroneopterin + 2 H+ + 3 Phosphate in the cytosol. Alkaline phosphatase Dihydroneopterin (EC 3.1.3.1), no gene assigned.
- Glycolaldehyde + H2O + NAD+ -> Glycolate + 2 H+ + NADH in the cytosol. Glycolaldehyde dehydrogenase (EC 1.2.1.21), no gene assigned.

Genes: CLO1313_RS04435, CLO1313_RS00160, CLO1313_RS05155, purH, CLO1313_RS05690, CLO1313_RS05255

Subsystem: Folate Metabolism